Lactobacillus reuteri strain KLR2003 (Tjmoutinho/Lactobacillus): Pyrimidine metabolism
Organism: Limosilactobacillus reuteri
43 reactions and 37 genes.
The model file names no subsystems; reactions are grouped by the subsystem or pathway that their identifiers have in BiGG, VMH, KEGG or MetaCyc, so a group may be only a fragment of its pathway.

- ATP + CMP + H+ <-> ADP + CDP in the cytosol. ATP:CMP phosphotransferase (EC 2.7.4.14, 2.7.4.25), encoded by 1598_._297_._peg_._1583.
- CDP + trdrd -> H2O + dCDP + trdox in the cytosol. 2'-Deoxycytidine diphosphate:oxidized-thioredoxin 2'-oxidoreductase (EC 1.17.4.1), encoded by 1598_._297_._peg_._280 and 1598_._297_._peg_._730 and 1598_._297_._peg_._731.
- ATP + dCDP <-> ADP + dCTP in the cytosol. ATP:dCDP phosphotransferase (EC 2.7.4.6), encoded by 1598_._297_._peg_._1199.
- ATP + H+ + dCMP <-> ADP + dCDP in the cytosol. ATP:dCMP phosphotransferase (EC 2.7.4.14, 2.7.4.25), encoded by 1598_._297_._peg_._1583.
- NADPH + H+ + trdox <-> NADP + trdrd in the cytosol. NADPH:oxidized-thioredoxin oxidoreductase (EC 1.6.4.5, 1.8.1.9), encoded by 1598_._297_._peg_._1099 or 1598_._297_._peg_._2148.
- CTP + trdrd -> H2O + dCTP + trdox in the cytosol. 2'-Deoxyuridine 5'-triphosphate:oxydized-thioredoxin 2'-oxidoreductase (EC 1.17.4.2), encoded by 1598_._297_._peg_._412.
- UTP + trdrd -> H2O + dUTP + trdox in the cytosol. 2'-Deoxyuridine 5'-triphosphate:oxydized-thioredoxin 2'-oxidoreductase (EC 1.17.4.2), encoded by 1598_._297_._peg_._412.
- ATP + dUDP <-> ADP + dUTP in the cytosol. ATP:dUDP phosphotransferase (EC 2.7.4.6), encoded by 1598_._297_._peg_._1199.
- H2O + dUTP -> PPi + 2 H+ + dUMP in the cytosol. dUTP nucleotidohydrolase (EC 3.6.1.19, 3.6.1.23), encoded by 1598_._297_._peg_._2022.
- ATP + Deoxyuridine <-> ADP + H+ + dUMP in the cytosol. ATP:deoxyuridine 5'-phosphotransferase (EC 2.7.1.21), encoded by 1598_._297_._peg_._1749.
- ATP + H+ + dUMP <-> ADP + dUDP in the cytosol. ATP:dUMP phosphotransferase (EC 2.7.4.4, 2.7.4.9), encoded by 1598_._297_._peg_._1133 or 1598_._297_._peg_._860.
- 5-10-Methylenetetrahydrofolate + dUMP -> dTMP + Dihydrofolate in the cytosol. 5,10-Methylenetetrahydrofolate:dUMP C-methyltransferase (EC 2.1.1.45), encoded by 1598_._297_._peg_._1576.
- ATP + Thymidine <-> ADP + H+ + dTMP in the cytosol. ATP:thymidine 5'-phosphotransferase (EC 2.7.1.21), encoded by 1598_._297_._peg_._1749.
- ATP + H+ + dTMP <-> ADP + dTDP in the cytosol. ATP:dTMP phosphotransferase (EC 2.7.4.12, 2.7.4.13, 2.7.4.9), encoded by 1598_._297_._peg_._738.
- ATP + dTDP <-> ADP + TTP in the cytosol. ATP:dTDP phosphotransferase (EC 2.7.4.6), encoded by 1598_._297_._peg_._1199.
- UDP + trdrd -> H2O + dUDP + trdox in the cytosol. 2'-Deoxyuridine 5'-diphosphate:oxidized-thioredoxin 2'-oxidoreductase (EC 1.17.4.1), encoded by 1598_._297_._peg_._280 and 1598_._297_._peg_._730 and 1598_._297_._peg_._731.
- ATP + CDP <-> ADP + CTP in the cytosol. ATP:CDP phosphotransferase (EC 2.7.4.6), encoded by 1598_._297_._peg_._1199.
- ATP + NH3 + UTP <-> ADP + Phosphate + CTP + 2 H+ in the cytosol. UTP:ammonia ligase(ADP-forming) (EC 6.3.4.2), encoded by 1598_._297_._peg_._1818 or (1598_._297_._peg_._1614 or 1598_._297_._peg_._1615).
- H2O + H+ + dCMP -> NH3 + dUMP in the cytosol. dCMP aminohydrolase (EC 3.5.4.12), encoded by 1598_._297_._peg_._196.
- PRPP + Orotate -> PPi + H+ + Orotidylic acid in the cytosol. Orotidine-5'-phosphate:diphosphate phospho-alpha-D-ribosyl-transferase (EC 2.4.2.10), encoded by 1598_._297_._peg_._352 or 1598_._297_._peg_._337.
- H+ + Orotidylic acid -> CO2 + UMP in the cytosol. orotidine-5'-phosphate carboxy-lyase (UMP-forming) (EC 4.1.1.23), encoded by 1598_._297_._peg_._353.
- GTP + Uridine <-> GDP + H+ + UMP in the cytosol. GTP:uridine 5'-phosphotransferase (EC 2.7.1.48), encoded by 1598_._297_._peg_._175.
- ATP + H+ + UMP <-> ADP + UDP in the cytosol. ATP:UMP phosphotransferase (EC 2.7.4.14, 2.7.4.22, 2.7.4.4), encoded by 1598_._297_._peg_._1443 or (1598_._297_._peg_._1133 or 1598_._297_._peg_._860).
- ATP + Uridine <-> ADP + H+ + UMP in the cytosol. ATP:uridine 5'-phosphotransferase (EC 2.7.1.48), encoded by 1598_._297_._peg_._175.
- ITP + Uridine <-> H+ + IDP + UMP in the cytosol. ITP:uridine 5'-phosphotransferase (EC 2.7.1.48), encoded by 1598_._297_._peg_._175.
- ITP + Cytidine <-> CMP + H+ + IDP in the cytosol. ITP:cytidine 5'-phosphotransferase (EC 2.7.1.48), encoded by 1598_._297_._peg_._1583.
- H2O + S-Dihydroorotate <-> H+ + N-Carbamoyl-L-aspartate in the cytosol. (S)-Dihydroorotate amidohydrolase (EC 3.5.2.3), encoded by 1598_._297_._peg_._355.
- GTP + Cytidine <-> GDP + CMP + H+ in the cytosol. GTP:cytidine 5'-phosphotransferase (EC 2.7.1.-, 2.7.1.48), encoded by 1598_._297_._peg_._175.
- H2O + H+ + 5-Methylcytosine -> NH3 + Thymine in the cytosol. 5-Methylcytosine aminohydrolase (EC 3.5.4.1), encoded by 1598_._297_._peg_._1911.
- H2O + 2 ATP + L-Glutamine + H2CO3 -> 2 ADP + Phosphate + L-Glutamate + 2 H+ + Carbamoylphosphate in the cytosol. hydrogen-carbonate:L-glutamine amido-ligase (ADP-forming, carbamate-phosphorylating) (EC 6.3.5.5), encoded by (1598_._297_._peg_._1985 or 1598_._297_._peg_._783) and (1598_._297_._peg_._1986 or 1598_._297_._peg_._782).
- L-Aspartate + Carbamoylphosphate -> Phosphate + H+ + N-Carbamoyl-L-aspartate in the cytosol. Carbamoyl-phosphate:L-aspartate carbamoyltransferase (EC 2.1.3.2), encoded by 1598_._297_._peg_._356.
- ATP + Cytidine <-> ADP + CMP + H+ in the cytosol. ATP:cytidine 5'-phosphotransferase (EC 2.7.1.-, 2.7.1.213, 2.7.1.48), encoded by 1598_._297_._peg_._175.
- H2O + H+ + Deoxycytidine -> NH3 + Deoxyuridine in the cytosol. Deoxycytidine aminohydrolase (EC 3.5.4.14, 3.5.4.5), encoded by 1598_._297_._peg_._1141.
- Phosphate + Deoxyuridine <-> Uracil + deoxyribose-1-phosphate in the cytosol. deoxyuridine:orthophosphate 2-deoxy-D-ribosyltransferase (EC 2.4.2.1, 2.4.2.23, 2.4.2.3), encoded by 1598_._297_._peg_._1347 or 1598_._297_._peg_._1348.
- Uracil + ribose-5-phosphate -> H2O + Pseudouridine 5'-phosphate in the cytosol. uracil hydro-lyase (adding D-ribose 5-phosphate;pseudouridine-5'-phosphate-forming) (EC 3.2.-.-, 4.2.1.70), encoded by 1598_._297_._peg_._1588 and 1598_._297_._peg_._781.
- Uracil + PRPP -> PPi + H+ + UMP in the cytosol. UMP:diphosphate phospho-alpha-D-ribosyltransferase (EC 2.4.2.9), encoded by 1598_._297_._peg_._1744 and 1598_._297_._peg_._818.
- Phosphate + Uridine <-> Uracil + Ribose 1-phosphate in the cytosol. Uridine:phosphate alpha-D-ribosyltransferase (EC 2.4.2.2, 2.4.2.3), encoded by 1598_._297_._peg_._1348.
- Phosphate + Cytidine <-> Cytosine + Ribose 1-phosphate in the cytosol. Cytidine:orthophosphate alpha-D-ribosyltransferase (EC 2.4.2.2), encoded by 1598_._297_._peg_._1348.
- H2O + H+ + Cytosine -> NH3 + Uracil in the cytosol. Cytosine aminohydrolase (EC 3.5.4.1), encoded by 1598_._297_._peg_._1911.
- H2O + H+ + Cytidine -> NH3 + Uridine in the cytosol. Cytidine aminohydrolase (EC 3.5.4.5), encoded by 1598_._297_._peg_._1141.
- ATP + UDP <-> ADP + UTP in the cytosol. ATP:UDP phosphotransferase (EC 2.7.4.6), encoded by 1598_._297_._peg_._1199.
- H2O + ATP + L-Glutamine + UTP -> ADP + Phosphate + L-Glutamate + CTP + 2 H+ in the cytosol. UTP:L-glutamine amido-ligase (ADP-forming) (EC 6.3.4.2), encoded by 1598_._297_._peg_._1818 or (1598_._297_._peg_._1614 or 1598_._297_._peg_._1615).
- UTP + Cytidine <-> UDP + CMP + H+ in the cytosol. UTP:cytidine 5'-phosphotransferase (EC 2.7.1.48), encoded by 1598_._297_._peg_._175.